One subsystem of Lactobacillus fermentum strain 39 (Tjmoutinho/Lactobacillus), a genome-scale metabolic model of Limosilactobacillus fermentum: 8 reactions and 7 genes.
The model file names no subsystems; reactions are grouped by the subsystem or pathway that their identifiers have in BiGG, VMH, KEGG or MetaCyc, so a group may be only a fragment of its pathway.

1. D-ribulose 5-phosphate formate-lyase (L-3,4-dihydroxybutan-2-one 4-phosphate-forming), EC 4.1.99.12
   D-Ribulose5-phosphate → Formate + H+ + 3-4-dihydroxy-2-butanone4-phosphate  (cytosol)
   Genes: (1613__SBML_DOT-SBML_DOT__peg_._1393 or 1613__SBML_DOT-SBML_DOT__peg_._652) and 1613__SBML_DOT-SBML_DOT__peg_._652

2. 5-amino-6-(D-ribitylamino)uracil butanedionetransferase, EC 2.5.1.78
   4--1-D-Ribitylamino-5-aminouracil + 3-4-dihydroxy-2-butanone4-phosphate ⇌ 2 H2O + Phosphate + H+ + 6-7-Dimethyl-8--1-D-ribityllumazine  (cytosol)
   Genes: 1613__SBML_DOT-SBML_DOT__peg_._653

3. 6,7-Dimethyl-8-(1-D-ribityl)lumazine:6,7-dimethyl-8-(1-D-ribityl)lumazine 2,3-butanediyltransferase, EC 2.5.1.9
   H+ + 2 6-7-Dimethyl-8--1-D-ribityllumazine → Riboflavin + 4--1-D-Ribitylamino-5-aminouracil  (cytosol)
   Genes: 1613__SBML_DOT-SBML_DOT__peg_._651

4. ATP:riboflavin 5'-phosphotransferase, EC 2.7.1.26
   ATP + Riboflavin ⇌ ADP + FMN + H+  (cytosol)
   Genes: 1613__SBML_DOT-SBML_DOT__peg_._1868 and 1613__SBML_DOT-SBML_DOT__peg_._1868

5. ATP:FMN adenylyltransferase, EC 2.7.7.2
   ATP + FMN → PPi + FAD  (cytosol)
   Genes: 1613__SBML_DOT-SBML_DOT__peg_._1868 and 1613__SBML_DOT-SBML_DOT__peg_._1868

6. GTP 7,8-8,9-dihydrolase (diphosphate-forming), EC 3.5.4.25
   3 H2O + GTP → PPi + Formate + 3 H+ + 2,5-Diamino-6-(5'-phosphoribosylamino)-4-pyrimidineone  (cytosol)
   Genes: 1613__SBML_DOT-SBML_DOT__peg_._652

7. 2,5-Diamino-6-hydroxy-4-(5-phosphoribosylamino)-pyrimidine 2-aminohydrolase, EC 3.5.4.26
   H2O + H+ + 2,5-Diamino-6-(5'-phosphoribosylamino)-4-pyrimidineone → NH3 + 5-Amino-6--5-phosphoribosylaminouracil  (cytosol)
   Genes: (1613__SBML_DOT-SBML_DOT__peg_._650 and 1613__SBML_DOT-SBML_DOT__peg_._650) or 1613__SBML_DOT-SBML_DOT__peg_._362

8. 5-amino-6-(5-phosphoribitylamino)uracil:NADP+ 1'-oxidoreductase, EC 1.1.1.193
   NADP + 5-Amino-6--5-phosphoribitylaminouracil ⇌ NADPH + H+ + 5-Amino-6--5-phosphoribosylaminouracil  (cytosol)
   Genes: 1613__SBML_DOT-SBML_DOT__peg_._650 or 1613__SBML_DOT-SBML_DOT__peg_._650

Subsystem: Riboflavin metabolism